AGORA2 Streptococcus pneumoniae GA47688: Folate metabolism
Organism: Streptococcus pneumoniae GA47688
24 reactions and 17 genes.

1. 4-amino-4-deoxychorismate synthase (ADCS), EC 2.6.1.85
   chorismate + L-glutamine => 4-amino-4-deoxychorismate + L-glutamate  (cytosol)
   Genes: 760844.3.1679_21.peg or 760844.3.946_22.peg
   MetaNetX MNXR30623

2. 4-aminobenzoate synthase (ADCL), EC 4.1.3.38
   4-amino-4-deoxychorismate => 4-Aminobenzoate + H+ + Pyruvate  (cytosol)
   Genes: 760844.3.946_22.peg
   MetaNetX MNXR467

3. dihydropteroate synthase (DHPS), EC 2.5.1.15
   2-Amino-4-hydroxy-6-hydroxymethyl-7,8-dihydropteridine + 4-Aminobenzoate => Dihydropteroate + H2O  (cytosol)
   Genes: SPAR103_RS04865
   MetaNetX MNXR1587

4. dihydrofolate synthase (DHFS), EC 6.3.2.12
   ATP + Dihydropteroate + L-glutamate => ADP + 7,8-Dihydrofolate + H+ + phosphate  (cytosol)
   Genes: 760844.3.209_11_19.peg or 760844.3.303_11_19.peg
   MetaNetX MNXR32670

5. dihydrofolate reductase (DHFOR2), EC 1.5.1.3
   7,8-Dihydrofolate + NADP+ <=> Folate + NADPH  (cytosol)
   Genes: SPAR103_RS10085
   MetaNetX MNXR2269

6. Dihydrofolate Reductase (DHFR), EC 1.5.1.3
   7,8-Dihydrofolate + H+ + NADPH <=> NADP+ + 5,6,7,8-Tetrahydrofolate  (cytosol)
   Genes: 760844.3.1416_12.peg
   Rhea 15012; KEGG R00939; MetaNetX MNXR97401

7. TetrahydrofolateL-glutamate gamma-ligase (ADP-forming) (FPGS_tm), EC 6.3.2.17
   ATP + L-glutamate + 5,6,7,8-Tetrahydrofolate => ADP + H+ + phosphate + Tetrahydrofolyl-[Glu](2)  (cytosol)
   Genes: 760844.3.209_11_19.peg or 760844.3.303_11_19.peg
   MetaNetX MNXR82872

8. Formate-Tetrahydrofolate Ligase (FTHFL), EC 6.3.2.17
   ATP + Formate + 5,6,7,8-Tetrahydrofolate => 10-Formyltetrahydrofolate + ADP + phosphate  (cytosol)
   Genes: SPAR103_RS06435
   MetaNetX MNXR2319

9. Folylpolyglutamate Synthetase (10Fthf) (FPGS7), EC 6.3.2.17
   10-Formyltetrahydrofolate + ATP + 4 L-glutamate => 10-formyltetrahydrofolate-[Glu](5) + ADP + 3 H2O + H+ + phosphate  (cytosol)
   Genes: (SPAR103_RS04870 or SPAR103_RS04415) and (SPAR103_RS04870 or SPAR103_RS04415)
   MetaNetX MNXR81305

10. formyltetrahydrofolate deformylase (FTHFD), EC 3.5.1.10
   10-Formyltetrahydrofolate + H2O => Formate + H+ + 5,6,7,8-Tetrahydrofolate  (cytosol)
   MetaNetX MNXR2317

11. Methenyltetrahydrofolate Cyclohydrolase (MTHFC), EC 3.5.4.9
   H2O + 5,10-Methenyltetrahydrofolate <=> 10-Formyltetrahydrofolate + H+  (cytosol)
   Genes: SPAR103_RS06435 or (SPAR103_RS10295 and SPAR103_RS10295)
   Rhea 23703; KEGG R01655; MetaNetX MNXR101748

12. dihydropteroate synthase (FOLD3), EC 2.5.1.15
   2-Amino-4-hydroxy-6-hydroxymethyl-7,8-dihydropteridine diphosphate + 4-Aminobenzoate => Dihydropteroate + Diphosphate  (cytosol)
   Genes: 760844.3.302.peg
   MetaNetX MNXR69004

13. Meso-diaminopimelate D-dehydrogenase (DAPMDH), EC 1.4.1.16
   meso-2,6-Diaminoheptanedioate + H2O + NADP+ <=> H+ + L-2-Amino-6-oxopimelate + NADPH + Ammonium  (cytosol)
   Genes: 760844.3.1866.peg
   MetaNetX MNXR93769

14. Dihydroneopterin triphosphate pyrophosphatase (DNTPPA), EC 3.6.1.-
   7,8-dihydroneopterin 3-triphosphate(4-) + H2O => Dihydroneopterin monophosphate + H+ + Diphosphate  (cytosol)
   MetaNetX MNXR1717

15. Dihydroneopterin monophosphate dephosphorylase (DNMPPA), EC 3.6.1.-
   Dihydroneopterin monophosphate + H2O => Dihydroneopterin + phosphate  (cytosol)
   MetaNetX MNXR1716

16. dihydroneopterin aldolase (DHNPA), EC 4.1.2.25
   Dihydroneopterin => 2-Amino-4-hydroxy-6-hydroxymethyl-7,8-dihydropteridine + glycolaldehyde  (cytosol)
   Genes: 760844.3.305_7.peg
   MetaNetX MNXR1567

17. 2-amino-4-hydroxy-6-hydroxymethyldihydropteridine diphosphokinase (HPPK), EC 2.7.6.3
   2-Amino-4-hydroxy-6-hydroxymethyl-7,8-dihydropteridine + ATP => 2-Amino-4-hydroxy-6-hydroxymethyl-7,8-dihydropteridine diphosphate + AMP + H+  (cytosol)
   Genes: 760844.3.305_7.peg
   MetaNetX MNXR55638

18. 5-Formethyltetrahydrofolate Cyclo-Ligase (FTHFCL), EC 6.3.3.2
   5-formyltetrahydrofolate(2-) + ATP => ADP + 5,10-Methenyltetrahydrofolate + phosphate  (cytosol)
   Genes: SPAR103_RS13035
   Rhea 10491; KEGG R02301; MetaNetX MNXR99668

19. Methylenetetrahydrofolate Dehydrogenase (NADP) (MTHFD), EC 1.5.1.5
   5,10-Methylenetetrahydrofolate + NADP+ <=> 5,10-Methenyltetrahydrofolate + NADPH  (cytosol)
   Genes: SPAR103_RS10295 and SPAR103_RS10295
   Rhea 22815; KEGG R01220; MetaNetX MNXR101749

20. methylenetetrahydrofolate reductase NADPH2 (METFR), EC 1.5.1.20
   5-Methyltetrahydrofolate + NADP+ <=> 2 H+ + 5,10-Methylenetetrahydrofolate + NADPH  (cytosol)
   Genes: SPAR103_RS08210
   MetaNetX MNXR3645

21. GTP 7, 8-8, 9-Dihydrolase (r0120), EC 3.5.4.16
   GTP + H2O => Formamidopyrimidine nucleoside triphosphate  (cytosol)
   Genes: SPAR103_RS04875
   MetaNetX MNXR2834

22. Formamidopyrimidine Nucleoside Triphosphate 7, 8-8, 9-Dihydrolase (r0775), EC 3.5.4.16
   Formamidopyrimidine nucleoside triphosphate + H2O => 2,5-Diaminopyrimidine nucleoside triphosphate + Formate + H+  (cytosol)
   Genes: SPAR103_RS04875
   MetaNetX MNXR85297

23. GTP 7, 8-8, 9-Dihydrolase (r0777), EC 3.5.4.16
   2,5-Diaminopyrimidine nucleoside triphosphate => 2,5-Diamino-6-(5-triphosphoryl-3,4-trihydroxy-2-oxopentyl)- amino-4-oxopyrimidine  (cytosol)
   Genes: SPAR103_RS04875
   MetaNetX MNXR74388

24. 2-Amino-4-Hydroxy-6- (Erythro-1, 2, 3-Trihydroxypropyl) Dihydropteridine Triphosphate 7, 8-8, 9-Dihydrolase (r0708), EC 3.5.4.16
   7,8-dihydroneopterin 3-triphosphate(4-) + H2O => 2,5-Diamino-6-(5-triphosphoryl-3,4-trihydroxy-2-oxopentyl)- amino-4-oxopyrimidine  (cytosol)
   Genes: SPAR103_RS04875
   MetaNetX MNXR74304

Genes: 760844.3.946_22.peg, 760844.3.1679_21.peg, 760844.3.1866.peg, SPAR103_RS10085, 760844.3.1416_12.peg, 760844.3.209_11_19.peg, 760844.3.303_11_19.peg, 760844.3.305_7.peg, SPAR103_RS04865, 760844.3.302.peg, SPAR103_RS04870, SPAR103_RS04415, SPAR103_RS13035, SPAR103_RS06435, SPAR103_RS08210, SPAR103_RS10295, SPAR103_RS04875